One subsystem of filtered-Reactions.tbl (DriesClose/Validation-PaRMMoSaHN), a genome-scale metabolic model of an organism or community that the file does not name: 5 reactions and 1 gene.

- H+ + O2 + strcoa => H2O2 + (2E)-Octadecenoyl-CoA in the cytosol. acyl-CoA oxidase (octadecanoyl-CoA), peroxisomal (EC 1.3.3.6), encoded by OCPOBL_03355.
- O2 + Palmitoyl-CoA => H2O2 + (2E)-Hexadecenoyl-CoA in the cytosol. acyl-CoA oxidase (hexadecanoyl-CoA), peroxisomal (EC 1.3.3.6), encoded by OCPOBL_03355.
- O2 + Myristoyl-CoA => H2O2 + (2E)-Tetradecenoyl-CoA in the cytosol. acyl-CoA oxidase (EC 1.3.3.6), encoded by OCPOBL_03355.
- O2 + Lauroyl-CoA => H2O2 + (2E)-Dodecenoyl-CoA in the cytosol. acyl-CoA oxidase (dodecanoyl-CoA), peroxisomal (EC 1.3.3.6), encoded by OCPOBL_03355.
- O2 + Decanoyl-CoA => H2O2 + (2E)-Decenoyl-CoA in the cytosol. acyl-CoA oxidase (decanoyl-CoA), peroxisomal (EC 1.3.3.6), encoded by OCPOBL_03355.

Subsystem: fatty acid beta-oxidation V (unsaturated, odd number, di-isomerase-dependent)